Reactions with no subsystem in Komagataella phaffii GS115 (part 116 of 129)
Subsystem of modelPP_PHO (edkerk/pcSecYeastSpecies), a genome-scale metabolic model of Komagataella phaffii GS115. It holds 18092 reactions and 849 genes.

17102. r_PAS_chr1-1_0048_peptide_translation
   2982 H2O + 1491 ATP + 1491 GTP + 26 L-Tyrosyl-tRNA(Tyr) + 52 L-Alanyl-tRNA(Ala) + 33 L-Arginyl-tRNA(Arg) + 24 L-Asparaginyl-tRNA(Asn) + 15 L-Cysteinyl-tRNA(Cys) + 47 L-Glutaminyl-tRNA(Gln) + 39 Glycyl-tRNA(Gly) + 15 L-Histidyl-tRNA(His) + 47 L-Isoleucyl-tRNA(Ile) + 80 L-Leucyl-tRNA(Leu) + 41 L-Lysine-tRNA (Lys) + 16 L-Methionyl-tRNA (Met) + 43 L-Phenylalanyl-tRNA(Phe) + 30 L-Prolyl-tRNA(Pro) + 61 L-Seryl-tRNA(Ser) + 45 L-Threonyl-tRNA(Thr) + 5 L-Tryptophanyl-tRNA(Trp) + 44 L-Valyl-tRNA(Val) + 40 L-Aspartyl-tRNA(Asp) + 42 L-Glutamyl-tRNA(Glu) => 2982 H+ + 2982 Phosphate + 1491 ADP + 1491 GDP + 26 tRNA(Tyr) + 52 tRNA(Ala) + 33 tRNA(Arg) + 24 tRNA(Asn) + 15 tRNA(Cys) + 47 tRNA(Gln) + 39 tRNA(Gly) + 15 tRNA(His) + 47 tRNA(Ile) + 80 tRNA(Leu) + 41 tRNA(Lys) + 16 tRNA(Met) + 43 tRNA(Phe) + 30 tRNA(Pro) + 61 tRNA(Ser) + 45 tRNA(Thr) + 5 tRNA(Trp) + 44 tRNA(Val) + 40 tRNA(Asp) + 42 tRNA (Glu) + PAS_chr1-1_0048_peptide  (cytoplasm)

17103. r_PAS_chr1-1_0084_peptide_translation
   2122 H2O + 1061 ATP + 1061 GTP + 15 L-Tyrosyl-tRNA(Tyr) + 21 L-Alanyl-tRNA(Ala) + 19 L-Arginyl-tRNA(Arg) + 19 L-Asparaginyl-tRNA(Asn) + 4 L-Cysteinyl-tRNA(Cys) + 29 L-Glutaminyl-tRNA(Gln) + 19 Glycyl-tRNA(Gly) + 14 L-Histidyl-tRNA(His) + 41 L-Isoleucyl-tRNA(Ile) + 55 L-Leucyl-tRNA(Leu) + 37 L-Lysine-tRNA (Lys) + 6 L-Methionyl-tRNA (Met) + 34 L-Phenylalanyl-tRNA(Phe) + 30 L-Prolyl-tRNA(Pro) + 45 L-Seryl-tRNA(Ser) + 26 L-Threonyl-tRNA(Thr) + 6 L-Tryptophanyl-tRNA(Trp) + 26 L-Valyl-tRNA(Val) + 35 L-Aspartyl-tRNA(Asp) + 49 L-Glutamyl-tRNA(Glu) => 2122 H+ + 2122 Phosphate + 1061 ADP + 1061 GDP + 15 tRNA(Tyr) + 21 tRNA(Ala) + 19 tRNA(Arg) + 19 tRNA(Asn) + 4 tRNA(Cys) + 29 tRNA(Gln) + 19 tRNA(Gly) + 14 tRNA(His) + 41 tRNA(Ile) + 55 tRNA(Leu) + 37 tRNA(Lys) + 6 tRNA(Met) + 34 tRNA(Phe) + 30 tRNA(Pro) + 45 tRNA(Ser) + 26 tRNA(Thr) + 6 tRNA(Trp) + 26 tRNA(Val) + 35 tRNA(Asp) + 49 tRNA (Glu) + PAS_chr1-1_0084_peptide  (cytoplasm)

17104. r_PAS_chr1-1_0123_peptide_translation
   3874 H2O + 1937 ATP + 1937 GTP + 43 L-Tyrosyl-tRNA(Tyr) + 65 L-Alanyl-tRNA(Ala) + 40 L-Arginyl-tRNA(Arg) + 32 L-Asparaginyl-tRNA(Asn) + 8 L-Cysteinyl-tRNA(Cys) + 23 L-Glutaminyl-tRNA(Gln) + 80 Glycyl-tRNA(Gly) + 26 L-Histidyl-tRNA(His) + 66 L-Isoleucyl-tRNA(Ile) + 118 L-Leucyl-tRNA(Leu) + 35 L-Lysine-tRNA (Lys) + 17 L-Methionyl-tRNA (Met) + 57 L-Phenylalanyl-tRNA(Phe) + 44 L-Prolyl-tRNA(Pro) + 75 L-Seryl-tRNA(Ser) + 57 L-Threonyl-tRNA(Thr) + 21 L-Tryptophanyl-tRNA(Trp) + 81 L-Valyl-tRNA(Val) + 42 L-Aspartyl-tRNA(Asp) + 38 L-Glutamyl-tRNA(Glu) => 3874 H+ + 3874 Phosphate + 1937 ADP + 1937 GDP + 43 tRNA(Tyr) + 65 tRNA(Ala) + 40 tRNA(Arg) + 32 tRNA(Asn) + 8 tRNA(Cys) + 23 tRNA(Gln) + 80 tRNA(Gly) + 26 tRNA(His) + 66 tRNA(Ile) + 118 tRNA(Leu) + 35 tRNA(Lys) + 17 tRNA(Met) + 57 tRNA(Phe) + 44 tRNA(Pro) + 75 tRNA(Ser) + 57 tRNA(Thr) + 21 tRNA(Trp) + 81 tRNA(Val) + 42 tRNA(Asp) + 38 tRNA (Glu) + PAS_chr1-1_0123_peptide  (cytoplasm)

17105. r_PAS_chr1-1_0150_peptide_translation
   2278 H2O + 1139 ATP + 1139 GTP + 19 L-Tyrosyl-tRNA(Tyr) + 14 L-Alanyl-tRNA(Ala) + 16 L-Arginyl-tRNA(Arg) + 53 L-Asparaginyl-tRNA(Asn) + 5 L-Cysteinyl-tRNA(Cys) + 27 L-Glutaminyl-tRNA(Gln) + 16 Glycyl-tRNA(Gly) + 12 L-Histidyl-tRNA(His) + 40 L-Isoleucyl-tRNA(Ile) + 80 L-Leucyl-tRNA(Leu) + 41 L-Lysine-tRNA (Lys) + 13 L-Methionyl-tRNA (Met) + 26 L-Phenylalanyl-tRNA(Phe) + 22 L-Prolyl-tRNA(Pro) + 46 L-Seryl-tRNA(Ser) + 29 L-Threonyl-tRNA(Thr) + 3 L-Tryptophanyl-tRNA(Trp) + 36 L-Valyl-tRNA(Val) + 35 L-Aspartyl-tRNA(Asp) + 36 L-Glutamyl-tRNA(Glu) => 2278 H+ + 2278 Phosphate + 1139 ADP + 1139 GDP + 19 tRNA(Tyr) + 14 tRNA(Ala) + 16 tRNA(Arg) + 53 tRNA(Asn) + 5 tRNA(Cys) + 27 tRNA(Gln) + 16 tRNA(Gly) + 12 tRNA(His) + 40 tRNA(Ile) + 80 tRNA(Leu) + 41 tRNA(Lys) + 13 tRNA(Met) + 26 tRNA(Phe) + 22 tRNA(Pro) + 46 tRNA(Ser) + 29 tRNA(Thr) + 3 tRNA(Trp) + 36 tRNA(Val) + 35 tRNA(Asp) + 36 tRNA (Glu) + PAS_chr1-1_0150_peptide  (cytoplasm)

17106. r_PAS_chr1-1_0180_peptide_translation
   766 H2O + 383 ATP + 383 GTP + 5 L-Tyrosyl-tRNA(Tyr) + 9 L-Alanyl-tRNA(Ala) + 10 L-Arginyl-tRNA(Arg) + 7 L-Asparaginyl-tRNA(Asn) + L-Cysteinyl-tRNA(Cys) + 7 L-Glutaminyl-tRNA(Gln) + 14 Glycyl-tRNA(Gly) + 5 L-Histidyl-tRNA(His) + 8 L-Isoleucyl-tRNA(Ile) + 29 L-Leucyl-tRNA(Leu) + 11 L-Lysine-tRNA (Lys) + 4 L-Methionyl-tRNA (Met) + 7 L-Phenylalanyl-tRNA(Phe) + 6 L-Prolyl-tRNA(Pro) + 9 L-Seryl-tRNA(Ser) + 12 L-Threonyl-tRNA(Thr) + 6 L-Tryptophanyl-tRNA(Trp) + 15 L-Valyl-tRNA(Val) + 11 L-Aspartyl-tRNA(Asp) + 15 L-Glutamyl-tRNA(Glu) => 766 H+ + 766 Phosphate + 383 ADP + 383 GDP + 5 tRNA(Tyr) + 9 tRNA(Ala) + 10 tRNA(Arg) + 7 tRNA(Asn) + tRNA(Cys) + 7 tRNA(Gln) + 14 tRNA(Gly) + 5 tRNA(His) + 8 tRNA(Ile) + 29 tRNA(Leu) + 11 tRNA(Lys) + 4 tRNA(Met) + 7 tRNA(Phe) + 6 tRNA(Pro) + 9 tRNA(Ser) + 12 tRNA(Thr) + 6 tRNA(Trp) + 15 tRNA(Val) + 11 tRNA(Asp) + 15 tRNA (Glu) + PAS_chr1-1_0180_peptide  (cytoplasm)

17107. r_PAS_chr1-1_0181_peptide_translation
   3618 H2O + 1809 ATP + 1809 GTP + 35 L-Tyrosyl-tRNA(Tyr) + 74 L-Alanyl-tRNA(Ala) + 24 L-Arginyl-tRNA(Arg) + 46 L-Asparaginyl-tRNA(Asn) + 5 L-Cysteinyl-tRNA(Cys) + 21 L-Glutaminyl-tRNA(Gln) + 43 Glycyl-tRNA(Gly) + 18 L-Histidyl-tRNA(His) + 44 L-Isoleucyl-tRNA(Ile) + 85 L-Leucyl-tRNA(Leu) + 61 L-Lysine-tRNA (Lys) + 4 L-Methionyl-tRNA (Met) + 39 L-Phenylalanyl-tRNA(Phe) + 35 L-Prolyl-tRNA(Pro) + 80 L-Seryl-tRNA(Ser) + 47 L-Threonyl-tRNA(Thr) + 19 L-Tryptophanyl-tRNA(Trp) + 86 L-Valyl-tRNA(Val) + 70 L-Aspartyl-tRNA(Asp) + 68 L-Glutamyl-tRNA(Glu) => 3618 H+ + 3618 Phosphate + 1809 ADP + 1809 GDP + 35 tRNA(Tyr) + 74 tRNA(Ala) + 24 tRNA(Arg) + 46 tRNA(Asn) + 5 tRNA(Cys) + 21 tRNA(Gln) + 43 tRNA(Gly) + 18 tRNA(His) + 44 tRNA(Ile) + 85 tRNA(Leu) + 61 tRNA(Lys) + 4 tRNA(Met) + 39 tRNA(Phe) + 35 tRNA(Pro) + 80 tRNA(Ser) + 47 tRNA(Thr) + 19 tRNA(Trp) + 86 tRNA(Val) + 70 tRNA(Asp) + 68 tRNA (Glu) + PAS_chr1-1_0181_peptide  (cytoplasm)

17108. r_PAS_chr1-1_0237_peptide_translation
   1494 H2O + 747 ATP + 747 GTP + 5 L-Tyrosyl-tRNA(Tyr) + 18 L-Alanyl-tRNA(Ala) + 13 L-Arginyl-tRNA(Arg) + 16 L-Asparaginyl-tRNA(Asn) + 6 L-Cysteinyl-tRNA(Cys) + 14 L-Glutaminyl-tRNA(Gln) + 21 Glycyl-tRNA(Gly) + 9 L-Histidyl-tRNA(His) + 28 L-Isoleucyl-tRNA(Ile) + 46 L-Leucyl-tRNA(Leu) + 26 L-Lysine-tRNA (Lys) + 6 L-Methionyl-tRNA (Met) + 17 L-Phenylalanyl-tRNA(Phe) + 14 L-Prolyl-tRNA(Pro) + 33 L-Seryl-tRNA(Ser) + 17 L-Threonyl-tRNA(Thr) + 2 L-Tryptophanyl-tRNA(Trp) + 23 L-Valyl-tRNA(Val) + 23 L-Aspartyl-tRNA(Asp) + 36 L-Glutamyl-tRNA(Glu) => 1494 H+ + 1494 Phosphate + 747 ADP + 747 GDP + 5 tRNA(Tyr) + 18 tRNA(Ala) + 13 tRNA(Arg) + 16 tRNA(Asn) + 6 tRNA(Cys) + 14 tRNA(Gln) + 21 tRNA(Gly) + 9 tRNA(His) + 28 tRNA(Ile) + 46 tRNA(Leu) + 26 tRNA(Lys) + 6 tRNA(Met) + 17 tRNA(Phe) + 14 tRNA(Pro) + 33 tRNA(Ser) + 17 tRNA(Thr) + 2 tRNA(Trp) + 23 tRNA(Val) + 23 tRNA(Asp) + 36 tRNA (Glu) + PAS_chr1-1_0237_peptide  (cytoplasm)

17109. r_PAS_chr1-1_0294_peptide_translation
   4830 H2O + 2415 ATP + 2415 GTP + 41 L-Tyrosyl-tRNA(Tyr) + 86 L-Alanyl-tRNA(Ala) + 57 L-Arginyl-tRNA(Arg) + 53 L-Asparaginyl-tRNA(Asn) + 13 L-Cysteinyl-tRNA(Cys) + 61 L-Glutaminyl-tRNA(Gln) + 61 Glycyl-tRNA(Gly) + 27 L-Histidyl-tRNA(His) + 79 L-Isoleucyl-tRNA(Ile) + 121 L-Leucyl-tRNA(Leu) + 82 L-Lysine-tRNA (Lys) + 14 L-Methionyl-tRNA (Met) + 55 L-Phenylalanyl-tRNA(Phe) + 42 L-Prolyl-tRNA(Pro) + 81 L-Seryl-tRNA(Ser) + 72 L-Threonyl-tRNA(Thr) + 19 L-Tryptophanyl-tRNA(Trp) + 85 L-Valyl-tRNA(Val) + 78 L-Aspartyl-tRNA(Asp) + 80 L-Glutamyl-tRNA(Glu) => 4830 H+ + 4830 Phosphate + 2415 ADP + 2415 GDP + 41 tRNA(Tyr) + 86 tRNA(Ala) + 57 tRNA(Arg) + 53 tRNA(Asn) + 13 tRNA(Cys) + 61 tRNA(Gln) + 61 tRNA(Gly) + 27 tRNA(His) + 79 tRNA(Ile) + 121 tRNA(Leu) + 82 tRNA(Lys) + 14 tRNA(Met) + 55 tRNA(Phe) + 42 tRNA(Pro) + 81 tRNA(Ser) + 72 tRNA(Thr) + 19 tRNA(Trp) + 85 tRNA(Val) + 78 tRNA(Asp) + 80 tRNA (Glu) + PAS_chr1-1_0294_peptide  (cytoplasm)

17110. r_PAS_chr1-1_0367_peptide_translation
   1410 H2O + 705 ATP + 705 GTP + 10 L-Tyrosyl-tRNA(Tyr) + 15 L-Alanyl-tRNA(Ala) + 10 L-Arginyl-tRNA(Arg) + 18 L-Asparaginyl-tRNA(Asn) + 4 L-Cysteinyl-tRNA(Cys) + 18 L-Glutaminyl-tRNA(Gln) + 26 Glycyl-tRNA(Gly) + 4 L-Histidyl-tRNA(His) + 16 L-Isoleucyl-tRNA(Ile) + 33 L-Leucyl-tRNA(Leu) + 31 L-Lysine-tRNA (Lys) + 9 L-Methionyl-tRNA (Met) + 18 L-Phenylalanyl-tRNA(Phe) + 23 L-Prolyl-tRNA(Pro) + 33 L-Seryl-tRNA(Ser) + 23 L-Threonyl-tRNA(Thr) + L-Tryptophanyl-tRNA(Trp) + 20 L-Valyl-tRNA(Val) + 18 L-Aspartyl-tRNA(Asp) + 22 L-Glutamyl-tRNA(Glu) => 1410 H+ + 1410 Phosphate + 705 ADP + 705 GDP + 10 tRNA(Tyr) + 15 tRNA(Ala) + 10 tRNA(Arg) + 18 tRNA(Asn) + 4 tRNA(Cys) + 18 tRNA(Gln) + 26 tRNA(Gly) + 4 tRNA(His) + 16 tRNA(Ile) + 33 tRNA(Leu) + 31 tRNA(Lys) + 9 tRNA(Met) + 18 tRNA(Phe) + 23 tRNA(Pro) + 33 tRNA(Ser) + 23 tRNA(Thr) + tRNA(Trp) + 20 tRNA(Val) + 18 tRNA(Asp) + 22 tRNA (Glu) + PAS_chr1-1_0367_peptide  (cytoplasm)

17111. r_PAS_chr1-1_0437_peptide_translation
   994 H2O + 497 ATP + 497 GTP + 10 L-Tyrosyl-tRNA(Tyr) + 16 L-Alanyl-tRNA(Ala) + 8 L-Arginyl-tRNA(Arg) + 13 L-Asparaginyl-tRNA(Asn) + 4 L-Cysteinyl-tRNA(Cys) + 12 L-Glutaminyl-tRNA(Gln) + 11 Glycyl-tRNA(Gly) + 7 L-Histidyl-tRNA(His) + 18 L-Isoleucyl-tRNA(Ile) + 19 L-Leucyl-tRNA(Leu) + 17 L-Lysine-tRNA (Lys) + 5 L-Methionyl-tRNA (Met) + 13 L-Phenylalanyl-tRNA(Phe) + 17 L-Prolyl-tRNA(Pro) + 20 L-Seryl-tRNA(Ser) + 16 L-Threonyl-tRNA(Thr) + 4 L-Tryptophanyl-tRNA(Trp) + 10 L-Valyl-tRNA(Val) + 16 L-Aspartyl-tRNA(Asp) + 12 L-Glutamyl-tRNA(Glu) => 994 H+ + 994 Phosphate + 497 ADP + 497 GDP + 10 tRNA(Tyr) + 16 tRNA(Ala) + 8 tRNA(Arg) + 13 tRNA(Asn) + 4 tRNA(Cys) + 12 tRNA(Gln) + 11 tRNA(Gly) + 7 tRNA(His) + 18 tRNA(Ile) + 19 tRNA(Leu) + 17 tRNA(Lys) + 5 tRNA(Met) + 13 tRNA(Phe) + 17 tRNA(Pro) + 20 tRNA(Ser) + 16 tRNA(Thr) + 4 tRNA(Trp) + 10 tRNA(Val) + 16 tRNA(Asp) + 12 tRNA (Glu) + PAS_chr1-1_0437_peptide  (cytoplasm)

17112. r_PAS_chr1-1_0491_peptide_translation
   478 H2O + 239 ATP + 239 GTP + 5 L-Tyrosyl-tRNA(Tyr) + 5 L-Alanyl-tRNA(Ala) + 2 L-Arginyl-tRNA(Arg) + 6 L-Asparaginyl-tRNA(Asn) + 2 L-Cysteinyl-tRNA(Cys) + 4 L-Glutaminyl-tRNA(Gln) + 5 Glycyl-tRNA(Gly) + 4 L-Histidyl-tRNA(His) + 10 L-Isoleucyl-tRNA(Ile) + 11 L-Leucyl-tRNA(Leu) + 9 L-Lysine-tRNA (Lys) + 3 L-Methionyl-tRNA (Met) + 12 L-Phenylalanyl-tRNA(Phe) + 7 L-Prolyl-tRNA(Pro) + 12 L-Seryl-tRNA(Ser) + 8 L-Threonyl-tRNA(Thr) + 2 L-Tryptophanyl-tRNA(Trp) + 6 L-Valyl-tRNA(Val) + 3 L-Aspartyl-tRNA(Asp) + 3 L-Glutamyl-tRNA(Glu) => 478 H+ + 478 Phosphate + 239 ADP + 239 GDP + 5 tRNA(Tyr) + 5 tRNA(Ala) + 2 tRNA(Arg) + 6 tRNA(Asn) + 2 tRNA(Cys) + 4 tRNA(Gln) + 5 tRNA(Gly) + 4 tRNA(His) + 10 tRNA(Ile) + 11 tRNA(Leu) + 9 tRNA(Lys) + 3 tRNA(Met) + 12 tRNA(Phe) + 7 tRNA(Pro) + 12 tRNA(Ser) + 8 tRNA(Thr) + 2 tRNA(Trp) + 6 tRNA(Val) + 3 tRNA(Asp) + 3 tRNA (Glu) + PAS_chr1-1_0491_peptide  (cytoplasm)

17113. r_PAS_chr1-3_0053_peptide_translation
   1442 H2O + 721 ATP + 721 GTP + 13 L-Tyrosyl-tRNA(Tyr) + 23 L-Alanyl-tRNA(Ala) + 26 L-Arginyl-tRNA(Arg) + 18 L-Asparaginyl-tRNA(Asn) + 16 L-Cysteinyl-tRNA(Cys) + 11 L-Glutaminyl-tRNA(Gln) + 15 Glycyl-tRNA(Gly) + 9 L-Histidyl-tRNA(His) + 11 L-Isoleucyl-tRNA(Ile) + 36 L-Leucyl-tRNA(Leu) + 28 L-Lysine-tRNA (Lys) + 8 L-Methionyl-tRNA (Met) + 16 L-Phenylalanyl-tRNA(Phe) + 12 L-Prolyl-tRNA(Pro) + 30 L-Seryl-tRNA(Ser) + 12 L-Threonyl-tRNA(Thr) + 7 L-Tryptophanyl-tRNA(Trp) + 19 L-Valyl-tRNA(Val) + 23 L-Aspartyl-tRNA(Asp) + 27 L-Glutamyl-tRNA(Glu) => 1442 H+ + 1442 Phosphate + 721 ADP + 721 GDP + 13 tRNA(Tyr) + 23 tRNA(Ala) + 26 tRNA(Arg) + 18 tRNA(Asn) + 16 tRNA(Cys) + 11 tRNA(Gln) + 15 tRNA(Gly) + 9 tRNA(His) + 11 tRNA(Ile) + 36 tRNA(Leu) + 28 tRNA(Lys) + 8 tRNA(Met) + 16 tRNA(Phe) + 12 tRNA(Pro) + 30 tRNA(Ser) + 12 tRNA(Thr) + 7 tRNA(Trp) + 19 tRNA(Val) + 23 tRNA(Asp) + 27 tRNA (Glu) + PAS_chr1-3_0053_peptide  (cytoplasm)

17114. r_PAS_chr1-3_0057_peptide_translation
   1162 H2O + 581 ATP + 581 GTP + 6 L-Tyrosyl-tRNA(Tyr) + 24 L-Alanyl-tRNA(Ala) + 10 L-Arginyl-tRNA(Arg) + 12 L-Asparaginyl-tRNA(Asn) + 5 L-Cysteinyl-tRNA(Cys) + 9 L-Glutaminyl-tRNA(Gln) + 23 Glycyl-tRNA(Gly) + 9 L-Histidyl-tRNA(His) + 20 L-Isoleucyl-tRNA(Ile) + 18 L-Leucyl-tRNA(Leu) + 20 L-Lysine-tRNA (Lys) + 2 L-Methionyl-tRNA (Met) + 7 L-Phenylalanyl-tRNA(Phe) + 10 L-Prolyl-tRNA(Pro) + 26 L-Seryl-tRNA(Ser) + 11 L-Threonyl-tRNA(Thr) + 15 L-Tryptophanyl-tRNA(Trp) + 25 L-Valyl-tRNA(Val) + 21 L-Aspartyl-tRNA(Asp) + 17 L-Glutamyl-tRNA(Glu) => 1162 H+ + 1162 Phosphate + 581 ADP + 581 GDP + 6 tRNA(Tyr) + 24 tRNA(Ala) + 10 tRNA(Arg) + 12 tRNA(Asn) + 5 tRNA(Cys) + 9 tRNA(Gln) + 23 tRNA(Gly) + 9 tRNA(His) + 20 tRNA(Ile) + 18 tRNA(Leu) + 20 tRNA(Lys) + 2 tRNA(Met) + 7 tRNA(Phe) + 10 tRNA(Pro) + 26 tRNA(Ser) + 11 tRNA(Thr) + 15 tRNA(Trp) + 25 tRNA(Val) + 21 tRNA(Asp) + 17 tRNA (Glu) + PAS_chr1-3_0057_peptide  (cytoplasm)

17115. r_PAS_chr1-3_0080_peptide_translation
   766 H2O + 383 ATP + 383 GTP + 7 L-Tyrosyl-tRNA(Tyr) + 8 L-Alanyl-tRNA(Ala) + 6 L-Arginyl-tRNA(Arg) + 15 L-Asparaginyl-tRNA(Asn) + 2 L-Cysteinyl-tRNA(Cys) + 5 L-Glutaminyl-tRNA(Gln) + 11 Glycyl-tRNA(Gly) + 13 L-Isoleucyl-tRNA(Ile) + 21 L-Leucyl-tRNA(Leu) + 18 L-Lysine-tRNA (Lys) + 5 L-Methionyl-tRNA (Met) + 10 L-Phenylalanyl-tRNA(Phe) + 6 L-Prolyl-tRNA(Pro) + 9 L-Seryl-tRNA(Ser) + 9 L-Threonyl-tRNA(Thr) + L-Tryptophanyl-tRNA(Trp) + 15 L-Valyl-tRNA(Val) + 14 L-Aspartyl-tRNA(Asp) + 16 L-Glutamyl-tRNA(Glu) => 766 H+ + 766 Phosphate + 383 ADP + 383 GDP + 7 tRNA(Tyr) + 8 tRNA(Ala) + 6 tRNA(Arg) + 15 tRNA(Asn) + 2 tRNA(Cys) + 5 tRNA(Gln) + 11 tRNA(Gly) + 13 tRNA(Ile) + 21 tRNA(Leu) + 18 tRNA(Lys) + 5 tRNA(Met) + 10 tRNA(Phe) + 6 tRNA(Pro) + 9 tRNA(Ser) + 9 tRNA(Thr) + tRNA(Trp) + 15 tRNA(Val) + 14 tRNA(Asp) + 16 tRNA (Glu) + PAS_chr1-3_0080_peptide  (cytoplasm)

17116. r_PAS_chr1-3_0091_peptide_translation
   962 H2O + 481 ATP + 481 GTP + 8 L-Tyrosyl-tRNA(Tyr) + 13 L-Alanyl-tRNA(Ala) + 14 L-Arginyl-tRNA(Arg) + 20 L-Asparaginyl-tRNA(Asn) + 3 L-Cysteinyl-tRNA(Cys) + 9 L-Glutaminyl-tRNA(Gln) + 13 Glycyl-tRNA(Gly) + 5 L-Histidyl-tRNA(His) + 18 L-Isoleucyl-tRNA(Ile) + 21 L-Leucyl-tRNA(Leu) + 10 L-Lysine-tRNA (Lys) + 6 L-Methionyl-tRNA (Met) + 14 L-Phenylalanyl-tRNA(Phe) + 8 L-Prolyl-tRNA(Pro) + 20 L-Seryl-tRNA(Ser) + 14 L-Threonyl-tRNA(Thr) + 2 L-Tryptophanyl-tRNA(Trp) + 13 L-Valyl-tRNA(Val) + 12 L-Aspartyl-tRNA(Asp) + 17 L-Glutamyl-tRNA(Glu) => 962 H+ + 962 Phosphate + 481 ADP + 481 GDP + 8 tRNA(Tyr) + 13 tRNA(Ala) + 14 tRNA(Arg) + 20 tRNA(Asn) + 3 tRNA(Cys) + 9 tRNA(Gln) + 13 tRNA(Gly) + 5 tRNA(His) + 18 tRNA(Ile) + 21 tRNA(Leu) + 10 tRNA(Lys) + 6 tRNA(Met) + 14 tRNA(Phe) + 8 tRNA(Pro) + 20 tRNA(Ser) + 14 tRNA(Thr) + 2 tRNA(Trp) + 13 tRNA(Val) + 12 tRNA(Asp) + 17 tRNA (Glu) + PAS_chr1-3_0091_peptide  (cytoplasm)

17117. r_PAS_chr1-3_0140_peptide_translation
   614 H2O + 307 ATP + 307 GTP + 9 L-Tyrosyl-tRNA(Tyr) + 7 L-Alanyl-tRNA(Ala) + 8 L-Arginyl-tRNA(Arg) + 5 L-Asparaginyl-tRNA(Asn) + 2 L-Cysteinyl-tRNA(Cys) + 9 L-Glutaminyl-tRNA(Gln) + 5 Glycyl-tRNA(Gly) + 3 L-Histidyl-tRNA(His) + 13 L-Isoleucyl-tRNA(Ile) + 21 L-Leucyl-tRNA(Leu) + 15 L-Lysine-tRNA (Lys) + 5 L-Methionyl-tRNA (Met) + 5 L-Phenylalanyl-tRNA(Phe) + 6 L-Seryl-tRNA(Ser) + 5 L-Threonyl-tRNA(Thr) + L-Tryptophanyl-tRNA(Trp) + 10 L-Valyl-tRNA(Val) + 11 L-Aspartyl-tRNA(Asp) + 13 L-Glutamyl-tRNA(Glu) => 614 H+ + 614 Phosphate + 307 ADP + 307 GDP + 9 tRNA(Tyr) + 7 tRNA(Ala) + 8 tRNA(Arg) + 5 tRNA(Asn) + 2 tRNA(Cys) + 9 tRNA(Gln) + 5 tRNA(Gly) + 3 tRNA(His) + 13 tRNA(Ile) + 21 tRNA(Leu) + 15 tRNA(Lys) + 5 tRNA(Met) + 5 tRNA(Phe) + 6 tRNA(Ser) + 5 tRNA(Thr) + tRNA(Trp) + 10 tRNA(Val) + 11 tRNA(Asp) + 13 tRNA (Glu) + PAS_chr1-3_0140_peptide  (cytoplasm)

17118. r_PAS_chr1-3_0161_peptide_translation
   534 H2O + 267 ATP + 267 GTP + 3 L-Tyrosyl-tRNA(Tyr) + 4 L-Alanyl-tRNA(Ala) + 8 L-Arginyl-tRNA(Arg) + 8 L-Asparaginyl-tRNA(Asn) + 5 L-Glutaminyl-tRNA(Gln) + 3 Glycyl-tRNA(Gly) + 2 L-Histidyl-tRNA(His) + 3 L-Isoleucyl-tRNA(Ile) + 18 L-Leucyl-tRNA(Leu) + 11 L-Lysine-tRNA (Lys) + 9 L-Methionyl-tRNA (Met) + 8 L-Phenylalanyl-tRNA(Phe) + 2 L-Prolyl-tRNA(Pro) + 19 L-Seryl-tRNA(Ser) + 7 L-Threonyl-tRNA(Thr) + 5 L-Tryptophanyl-tRNA(Trp) + 4 L-Valyl-tRNA(Val) + 8 L-Aspartyl-tRNA(Asp) + 6 L-Glutamyl-tRNA(Glu) => 534 H+ + 534 Phosphate + 267 ADP + 267 GDP + 3 tRNA(Tyr) + 4 tRNA(Ala) + 8 tRNA(Arg) + 8 tRNA(Asn) + 5 tRNA(Gln) + 3 tRNA(Gly) + 2 tRNA(His) + 3 tRNA(Ile) + 18 tRNA(Leu) + 11 tRNA(Lys) + 9 tRNA(Met) + 8 tRNA(Phe) + 2 tRNA(Pro) + 19 tRNA(Ser) + 7 tRNA(Thr) + 5 tRNA(Trp) + 4 tRNA(Val) + 8 tRNA(Asp) + 6 tRNA (Glu) + PAS_chr1-3_0161_peptide  (cytoplasm)

17119. r_PAS_chr1-3_0202_peptide_translation
   1918 H2O + 959 ATP + 959 GTP + 17 L-Tyrosyl-tRNA(Tyr) + 31 L-Alanyl-tRNA(Ala) + 15 L-Arginyl-tRNA(Arg) + 10 L-Asparaginyl-tRNA(Asn) + 3 L-Cysteinyl-tRNA(Cys) + 22 L-Glutaminyl-tRNA(Gln) + 41 Glycyl-tRNA(Gly) + 3 L-Histidyl-tRNA(His) + 35 L-Isoleucyl-tRNA(Ile) + 60 L-Leucyl-tRNA(Leu) + 23 L-Lysine-tRNA (Lys) + 17 L-Methionyl-tRNA (Met) + 33 L-Phenylalanyl-tRNA(Phe) + 24 L-Prolyl-tRNA(Pro) + 36 L-Seryl-tRNA(Ser) + 32 L-Threonyl-tRNA(Thr) + 5 L-Tryptophanyl-tRNA(Trp) + 39 L-Valyl-tRNA(Val) + 15 L-Aspartyl-tRNA(Asp) + 18 L-Glutamyl-tRNA(Glu) => 1918 H+ + 1918 Phosphate + 959 ADP + 959 GDP + 17 tRNA(Tyr) + 31 tRNA(Ala) + 15 tRNA(Arg) + 10 tRNA(Asn) + 3 tRNA(Cys) + 22 tRNA(Gln) + 41 tRNA(Gly) + 3 tRNA(His) + 35 tRNA(Ile) + 60 tRNA(Leu) + 23 tRNA(Lys) + 17 tRNA(Met) + 33 tRNA(Phe) + 24 tRNA(Pro) + 36 tRNA(Ser) + 32 tRNA(Thr) + 5 tRNA(Trp) + 39 tRNA(Val) + 15 tRNA(Asp) + 18 tRNA (Glu) + PAS_chr1-3_0202_peptide  (cytoplasm)

17120. r_PAS_chr1-3_0209_peptide_translation
   1086 H2O + 543 ATP + 543 GTP + 10 L-Tyrosyl-tRNA(Tyr) + 16 L-Alanyl-tRNA(Ala) + 9 L-Arginyl-tRNA(Arg) + 22 L-Asparaginyl-tRNA(Asn) + L-Cysteinyl-tRNA(Cys) + 28 L-Glutaminyl-tRNA(Gln) + 9 Glycyl-tRNA(Gly) + L-Histidyl-tRNA(His) + 24 L-Isoleucyl-tRNA(Ile) + 35 L-Leucyl-tRNA(Leu) + 17 L-Lysine-tRNA (Lys) + 7 L-Methionyl-tRNA (Met) + 13 L-Phenylalanyl-tRNA(Phe) + 3 L-Prolyl-tRNA(Pro) + 13 L-Seryl-tRNA(Ser) + 5 L-Threonyl-tRNA(Thr) + 2 L-Tryptophanyl-tRNA(Trp) + 12 L-Valyl-tRNA(Val) + 18 L-Aspartyl-tRNA(Asp) + 26 L-Glutamyl-tRNA(Glu) => 1086 H+ + 1086 Phosphate + 543 ADP + 543 GDP + 10 tRNA(Tyr) + 16 tRNA(Ala) + 9 tRNA(Arg) + 22 tRNA(Asn) + tRNA(Cys) + 28 tRNA(Gln) + 9 tRNA(Gly) + tRNA(His) + 24 tRNA(Ile) + 35 tRNA(Leu) + 17 tRNA(Lys) + 7 tRNA(Met) + 13 tRNA(Phe) + 3 tRNA(Pro) + 13 tRNA(Ser) + 5 tRNA(Thr) + 2 tRNA(Trp) + 12 tRNA(Val) + 18 tRNA(Asp) + 26 tRNA (Glu) + PAS_chr1-3_0209_peptide  (cytoplasm)

17121. r_PAS_chr1-3_0236_peptide_translation
   762 H2O + 381 ATP + 381 GTP + 11 L-Tyrosyl-tRNA(Tyr) + 9 L-Alanyl-tRNA(Ala) + 10 L-Arginyl-tRNA(Arg) + 3 L-Asparaginyl-tRNA(Asn) + 3 L-Cysteinyl-tRNA(Cys) + 10 L-Glutaminyl-tRNA(Gln) + 6 Glycyl-tRNA(Gly) + 4 L-Histidyl-tRNA(His) + 13 L-Isoleucyl-tRNA(Ile) + 27 L-Leucyl-tRNA(Leu) + 11 L-Lysine-tRNA (Lys) + 6 L-Methionyl-tRNA (Met) + 16 L-Phenylalanyl-tRNA(Phe) + 10 L-Prolyl-tRNA(Pro) + 10 L-Seryl-tRNA(Ser) + 5 L-Threonyl-tRNA(Thr) + 5 L-Tryptophanyl-tRNA(Trp) + 12 L-Valyl-tRNA(Val) + 11 L-Aspartyl-tRNA(Asp) + 8 L-Glutamyl-tRNA(Glu) => 762 H+ + 762 Phosphate + 381 ADP + 381 GDP + 11 tRNA(Tyr) + 9 tRNA(Ala) + 10 tRNA(Arg) + 3 tRNA(Asn) + 3 tRNA(Cys) + 10 tRNA(Gln) + 6 tRNA(Gly) + 4 tRNA(His) + 13 tRNA(Ile) + 27 tRNA(Leu) + 11 tRNA(Lys) + 6 tRNA(Met) + 16 tRNA(Phe) + 10 tRNA(Pro) + 10 tRNA(Ser) + 5 tRNA(Thr) + 5 tRNA(Trp) + 12 tRNA(Val) + 11 tRNA(Asp) + 8 tRNA (Glu) + PAS_chr1-3_0236_peptide  (cytoplasm)

17122. r_PAS_chr1-4_0010_peptide_translation
   2686 H2O + 1343 ATP + 1343 GTP + 20 L-Tyrosyl-tRNA(Tyr) + 38 L-Alanyl-tRNA(Ala) + 31 L-Arginyl-tRNA(Arg) + 34 L-Asparaginyl-tRNA(Asn) + 9 L-Cysteinyl-tRNA(Cys) + 27 L-Glutaminyl-tRNA(Gln) + 15 Glycyl-tRNA(Gly) + 8 L-Histidyl-tRNA(His) + 58 L-Isoleucyl-tRNA(Ile) + 84 L-Leucyl-tRNA(Leu) + 43 L-Lysine-tRNA (Lys) + 15 L-Methionyl-tRNA (Met) + 23 L-Phenylalanyl-tRNA(Phe) + 31 L-Prolyl-tRNA(Pro) + 56 L-Seryl-tRNA(Ser) + 35 L-Threonyl-tRNA(Thr) + 3 L-Tryptophanyl-tRNA(Trp) + 51 L-Valyl-tRNA(Val) + 40 L-Aspartyl-tRNA(Asp) + 50 L-Glutamyl-tRNA(Glu) => 2686 H+ + 2686 Phosphate + 1343 ADP + 1343 GDP + 20 tRNA(Tyr) + 38 tRNA(Ala) + 31 tRNA(Arg) + 34 tRNA(Asn) + 9 tRNA(Cys) + 27 tRNA(Gln) + 15 tRNA(Gly) + 8 tRNA(His) + 58 tRNA(Ile) + 84 tRNA(Leu) + 43 tRNA(Lys) + 15 tRNA(Met) + 23 tRNA(Phe) + 31 tRNA(Pro) + 56 tRNA(Ser) + 35 tRNA(Thr) + 3 tRNA(Trp) + 51 tRNA(Val) + 40 tRNA(Asp) + 50 tRNA (Glu) + PAS_chr1-4_0010_peptide  (cytoplasm)

17123. r_PAS_chr1-4_0034_peptide_translation
   1246 H2O + 623 ATP + 623 GTP + 15 L-Tyrosyl-tRNA(Tyr) + 12 L-Alanyl-tRNA(Ala) + 16 L-Arginyl-tRNA(Arg) + 17 L-Asparaginyl-tRNA(Asn) + 5 L-Cysteinyl-tRNA(Cys) + 12 L-Glutaminyl-tRNA(Gln) + 14 Glycyl-tRNA(Gly) + 9 L-Histidyl-tRNA(His) + 26 L-Isoleucyl-tRNA(Ile) + 28 L-Leucyl-tRNA(Leu) + 16 L-Lysine-tRNA (Lys) + 9 L-Methionyl-tRNA (Met) + 17 L-Phenylalanyl-tRNA(Phe) + 19 L-Prolyl-tRNA(Pro) + 21 L-Seryl-tRNA(Ser) + 11 L-Threonyl-tRNA(Thr) + 3 L-Tryptophanyl-tRNA(Trp) + 20 L-Valyl-tRNA(Val) + 16 L-Aspartyl-tRNA(Asp) + 25 L-Glutamyl-tRNA(Glu) => 1246 H+ + 1246 Phosphate + 623 ADP + 623 GDP + 15 tRNA(Tyr) + 12 tRNA(Ala) + 16 tRNA(Arg) + 17 tRNA(Asn) + 5 tRNA(Cys) + 12 tRNA(Gln) + 14 tRNA(Gly) + 9 tRNA(His) + 26 tRNA(Ile) + 28 tRNA(Leu) + 16 tRNA(Lys) + 9 tRNA(Met) + 17 tRNA(Phe) + 19 tRNA(Pro) + 21 tRNA(Ser) + 11 tRNA(Thr) + 3 tRNA(Trp) + 20 tRNA(Val) + 16 tRNA(Asp) + 25 tRNA (Glu) + PAS_chr1-4_0034_peptide  (cytoplasm)

17124. r_PAS_chr1-4_0037_peptide_translation
   2738 H2O + 1369 ATP + 1369 GTP + 33 L-Tyrosyl-tRNA(Tyr) + 40 L-Alanyl-tRNA(Ala) + 24 L-Arginyl-tRNA(Arg) + 36 L-Asparaginyl-tRNA(Asn) + 6 L-Cysteinyl-tRNA(Cys) + 21 L-Glutaminyl-tRNA(Gln) + 47 Glycyl-tRNA(Gly) + 13 L-Histidyl-tRNA(His) + 44 L-Isoleucyl-tRNA(Ile) + 65 L-Leucyl-tRNA(Leu) + 61 L-Lysine-tRNA (Lys) + 11 L-Methionyl-tRNA (Met) + 35 L-Phenylalanyl-tRNA(Phe) + 37 L-Prolyl-tRNA(Pro) + 41 L-Seryl-tRNA(Ser) + 32 L-Threonyl-tRNA(Thr) + 4 L-Tryptophanyl-tRNA(Trp) + 31 L-Valyl-tRNA(Val) + 43 L-Aspartyl-tRNA(Asp) + 60 L-Glutamyl-tRNA(Glu) => 2738 H+ + 2738 Phosphate + 1369 ADP + 1369 GDP + 33 tRNA(Tyr) + 40 tRNA(Ala) + 24 tRNA(Arg) + 36 tRNA(Asn) + 6 tRNA(Cys) + 21 tRNA(Gln) + 47 tRNA(Gly) + 13 tRNA(His) + 44 tRNA(Ile) + 65 tRNA(Leu) + 61 tRNA(Lys) + 11 tRNA(Met) + 35 tRNA(Phe) + 37 tRNA(Pro) + 41 tRNA(Ser) + 32 tRNA(Thr) + 4 tRNA(Trp) + 31 tRNA(Val) + 43 tRNA(Asp) + 60 tRNA (Glu) + PAS_chr1-4_0037_peptide  (cytoplasm)

17125. r_PAS_chr1-4_0091_peptide_translation
   874 H2O + 437 ATP + 437 GTP + 7 L-Tyrosyl-tRNA(Tyr) + 7 L-Alanyl-tRNA(Ala) + 12 L-Arginyl-tRNA(Arg) + 7 L-Asparaginyl-tRNA(Asn) + 3 L-Cysteinyl-tRNA(Cys) + 8 L-Glutaminyl-tRNA(Gln) + 12 Glycyl-tRNA(Gly) + 4 L-Histidyl-tRNA(His) + 12 L-Isoleucyl-tRNA(Ile) + 26 L-Leucyl-tRNA(Leu) + 30 L-Lysine-tRNA (Lys) + 7 L-Methionyl-tRNA (Met) + 5 L-Phenylalanyl-tRNA(Phe) + 7 L-Prolyl-tRNA(Pro) + 13 L-Seryl-tRNA(Ser) + 8 L-Threonyl-tRNA(Thr) + 2 L-Tryptophanyl-tRNA(Trp) + 14 L-Valyl-tRNA(Val) + 18 L-Aspartyl-tRNA(Asp) + 16 L-Glutamyl-tRNA(Glu) => 874 H+ + 874 Phosphate + 437 ADP + 437 GDP + 7 tRNA(Tyr) + 7 tRNA(Ala) + 12 tRNA(Arg) + 7 tRNA(Asn) + 3 tRNA(Cys) + 8 tRNA(Gln) + 12 tRNA(Gly) + 4 tRNA(His) + 12 tRNA(Ile) + 26 tRNA(Leu) + 30 tRNA(Lys) + 7 tRNA(Met) + 5 tRNA(Phe) + 7 tRNA(Pro) + 13 tRNA(Ser) + 8 tRNA(Thr) + 2 tRNA(Trp) + 14 tRNA(Val) + 18 tRNA(Asp) + 16 tRNA (Glu) + PAS_chr1-4_0091_peptide  (cytoplasm)

17126. r_PAS_chr1-4_0113_peptide_translation
   1410 H2O + 705 ATP + 705 GTP + 9 L-Tyrosyl-tRNA(Tyr) + 39 L-Alanyl-tRNA(Ala) + 5 L-Arginyl-tRNA(Arg) + 19 L-Asparaginyl-tRNA(Asn) + L-Cysteinyl-tRNA(Cys) + 17 L-Glutaminyl-tRNA(Gln) + 36 Glycyl-tRNA(Gly) + 2 L-Histidyl-tRNA(His) + 12 L-Isoleucyl-tRNA(Ile) + 30 L-Leucyl-tRNA(Leu) + 29 L-Lysine-tRNA (Lys) + 13 L-Methionyl-tRNA (Met) + 7 L-Phenylalanyl-tRNA(Phe) + 13 L-Prolyl-tRNA(Pro) + 43 L-Seryl-tRNA(Ser) + 14 L-Threonyl-tRNA(Thr) + 15 L-Valyl-tRNA(Val) + 22 L-Aspartyl-tRNA(Asp) + 26 L-Glutamyl-tRNA(Glu) => 1410 H+ + 1410 Phosphate + 705 ADP + 705 GDP + 9 tRNA(Tyr) + 39 tRNA(Ala) + 5 tRNA(Arg) + 19 tRNA(Asn) + tRNA(Cys) + 17 tRNA(Gln) + 36 tRNA(Gly) + 2 tRNA(His) + 12 tRNA(Ile) + 30 tRNA(Leu) + 29 tRNA(Lys) + 13 tRNA(Met) + 7 tRNA(Phe) + 13 tRNA(Pro) + 43 tRNA(Ser) + 14 tRNA(Thr) + 15 tRNA(Val) + 22 tRNA(Asp) + 26 tRNA (Glu) + PAS_chr1-4_0113_peptide  (cytoplasm)

17127. r_PAS_chr1-4_0134_peptide_translation
   2274 H2O + 1137 ATP + 1137 GTP + 24 L-Tyrosyl-tRNA(Tyr) + 34 L-Alanyl-tRNA(Ala) + 32 L-Arginyl-tRNA(Arg) + 34 L-Asparaginyl-tRNA(Asn) + 2 L-Cysteinyl-tRNA(Cys) + 29 L-Glutaminyl-tRNA(Gln) + 19 Glycyl-tRNA(Gly) + 17 L-Histidyl-tRNA(His) + 40 L-Isoleucyl-tRNA(Ile) + 63 L-Leucyl-tRNA(Leu) + 46 L-Lysine-tRNA (Lys) + 7 L-Methionyl-tRNA (Met) + 18 L-Phenylalanyl-tRNA(Phe) + 16 L-Prolyl-tRNA(Pro) + 45 L-Seryl-tRNA(Ser) + 22 L-Threonyl-tRNA(Thr) + 4 L-Tryptophanyl-tRNA(Trp) + 36 L-Valyl-tRNA(Val) + 42 L-Aspartyl-tRNA(Asp) + 38 L-Glutamyl-tRNA(Glu) => 2274 H+ + 2274 Phosphate + 1137 ADP + 1137 GDP + 24 tRNA(Tyr) + 34 tRNA(Ala) + 32 tRNA(Arg) + 34 tRNA(Asn) + 2 tRNA(Cys) + 29 tRNA(Gln) + 19 tRNA(Gly) + 17 tRNA(His) + 40 tRNA(Ile) + 63 tRNA(Leu) + 46 tRNA(Lys) + 7 tRNA(Met) + 18 tRNA(Phe) + 16 tRNA(Pro) + 45 tRNA(Ser) + 22 tRNA(Thr) + 4 tRNA(Trp) + 36 tRNA(Val) + 42 tRNA(Asp) + 38 tRNA (Glu) + PAS_chr1-4_0134_peptide  (cytoplasm)

17128. r_PAS_chr1-4_0158_peptide_translation
   874 H2O + 437 ATP + 437 GTP + 3 L-Tyrosyl-tRNA(Tyr) + 15 L-Alanyl-tRNA(Ala) + 7 L-Arginyl-tRNA(Arg) + 7 L-Asparaginyl-tRNA(Asn) + 6 L-Glutaminyl-tRNA(Gln) + 9 Glycyl-tRNA(Gly) + 3 L-Histidyl-tRNA(His) + 6 L-Isoleucyl-tRNA(Ile) + 16 L-Leucyl-tRNA(Leu) + 27 L-Lysine-tRNA (Lys) + 2 L-Methionyl-tRNA (Met) + 13 L-Phenylalanyl-tRNA(Phe) + 8 L-Prolyl-tRNA(Pro) + 16 L-Seryl-tRNA(Ser) + 9 L-Threonyl-tRNA(Thr) + 2 L-Tryptophanyl-tRNA(Trp) + 10 L-Valyl-tRNA(Val) + 26 L-Aspartyl-tRNA(Asp) + 33 L-Glutamyl-tRNA(Glu) => 874 H+ + 874 Phosphate + 437 ADP + 437 GDP + 3 tRNA(Tyr) + 15 tRNA(Ala) + 7 tRNA(Arg) + 7 tRNA(Asn) + 6 tRNA(Gln) + 9 tRNA(Gly) + 3 tRNA(His) + 6 tRNA(Ile) + 16 tRNA(Leu) + 27 tRNA(Lys) + 2 tRNA(Met) + 13 tRNA(Phe) + 8 tRNA(Pro) + 16 tRNA(Ser) + 9 tRNA(Thr) + 2 tRNA(Trp) + 10 tRNA(Val) + 26 tRNA(Asp) + 33 tRNA (Glu) + PAS_chr1-4_0158_peptide  (cytoplasm)

17129. r_PAS_chr1-4_0210_peptide_translation
   2506 H2O + 1253 ATP + 1253 GTP + 28 L-Tyrosyl-tRNA(Tyr) + 32 L-Alanyl-tRNA(Ala) + 33 L-Arginyl-tRNA(Arg) + 37 L-Asparaginyl-tRNA(Asn) + 2 L-Cysteinyl-tRNA(Cys) + 19 L-Glutaminyl-tRNA(Gln) + 24 Glycyl-tRNA(Gly) + 9 L-Histidyl-tRNA(His) + 39 L-Isoleucyl-tRNA(Ile) + 87 L-Leucyl-tRNA(Leu) + 65 L-Lysine-tRNA (Lys) + 6 L-Methionyl-tRNA (Met) + 18 L-Phenylalanyl-tRNA(Phe) + 20 L-Prolyl-tRNA(Pro) + 55 L-Seryl-tRNA(Ser) + 33 L-Threonyl-tRNA(Thr) + L-Tryptophanyl-tRNA(Trp) + 29 L-Valyl-tRNA(Val) + 41 L-Aspartyl-tRNA(Asp) + 48 L-Glutamyl-tRNA(Glu) => 2506 H+ + 2506 Phosphate + 1253 ADP + 1253 GDP + 28 tRNA(Tyr) + 32 tRNA(Ala) + 33 tRNA(Arg) + 37 tRNA(Asn) + 2 tRNA(Cys) + 19 tRNA(Gln) + 24 tRNA(Gly) + 9 tRNA(His) + 39 tRNA(Ile) + 87 tRNA(Leu) + 65 tRNA(Lys) + 6 tRNA(Met) + 18 tRNA(Phe) + 20 tRNA(Pro) + 55 tRNA(Ser) + 33 tRNA(Thr) + tRNA(Trp) + 29 tRNA(Val) + 41 tRNA(Asp) + 48 tRNA (Glu) + PAS_chr1-4_0210_peptide  (cytoplasm)

17130. r_PAS_chr1-4_0231_peptide_translation
   5330 H2O + 2665 ATP + 2665 GTP + 28 L-Tyrosyl-tRNA(Tyr) + 119 L-Alanyl-tRNA(Ala) + 48 L-Arginyl-tRNA(Arg) + 95 L-Asparaginyl-tRNA(Asn) + 2 L-Cysteinyl-tRNA(Cys) + 75 L-Glutaminyl-tRNA(Gln) + 77 Glycyl-tRNA(Gly) + 20 L-Histidyl-tRNA(His) + 62 L-Isoleucyl-tRNA(Ile) + 114 L-Leucyl-tRNA(Leu) + 61 L-Lysine-tRNA (Lys) + 7 L-Methionyl-tRNA (Met) + 50 L-Phenylalanyl-tRNA(Phe) + 107 L-Prolyl-tRNA(Pro) + 176 L-Seryl-tRNA(Ser) + 89 L-Threonyl-tRNA(Thr) + 20 L-Tryptophanyl-tRNA(Trp) + 68 L-Valyl-tRNA(Val) + 58 L-Aspartyl-tRNA(Asp) + 56 L-Glutamyl-tRNA(Glu) => 5330 H+ + 5330 Phosphate + 2665 ADP + 2665 GDP + 28 tRNA(Tyr) + 119 tRNA(Ala) + 48 tRNA(Arg) + 95 tRNA(Asn) + 2 tRNA(Cys) + 75 tRNA(Gln) + 77 tRNA(Gly) + 20 tRNA(His) + 62 tRNA(Ile) + 114 tRNA(Leu) + 61 tRNA(Lys) + 7 tRNA(Met) + 50 tRNA(Phe) + 107 tRNA(Pro) + 176 tRNA(Ser) + 89 tRNA(Thr) + 20 tRNA(Trp) + 68 tRNA(Val) + 58 tRNA(Asp) + 56 tRNA (Glu) + PAS_chr1-4_0231_peptide  (cytoplasm)

17131. r_PAS_chr1-4_0317_peptide_translation
   766 H2O + 383 ATP + 383 GTP + 6 L-Tyrosyl-tRNA(Tyr) + 10 L-Alanyl-tRNA(Ala) + 6 L-Arginyl-tRNA(Arg) + 11 L-Asparaginyl-tRNA(Asn) + L-Cysteinyl-tRNA(Cys) + 9 L-Glutaminyl-tRNA(Gln) + 9 Glycyl-tRNA(Gly) + 2 L-Histidyl-tRNA(His) + 13 L-Isoleucyl-tRNA(Ile) + 17 L-Leucyl-tRNA(Leu) + 13 L-Lysine-tRNA (Lys) + 3 L-Methionyl-tRNA (Met) + 10 L-Phenylalanyl-tRNA(Phe) + 6 L-Prolyl-tRNA(Pro) + 14 L-Seryl-tRNA(Ser) + 10 L-Threonyl-tRNA(Thr) + 22 L-Valyl-tRNA(Val) + 15 L-Aspartyl-tRNA(Asp) + 14 L-Glutamyl-tRNA(Glu) => 766 H+ + 766 Phosphate + 383 ADP + 383 GDP + 6 tRNA(Tyr) + 10 tRNA(Ala) + 6 tRNA(Arg) + 11 tRNA(Asn) + tRNA(Cys) + 9 tRNA(Gln) + 9 tRNA(Gly) + 2 tRNA(His) + 13 tRNA(Ile) + 17 tRNA(Leu) + 13 tRNA(Lys) + 3 tRNA(Met) + 10 tRNA(Phe) + 6 tRNA(Pro) + 14 tRNA(Ser) + 10 tRNA(Thr) + 22 tRNA(Val) + 15 tRNA(Asp) + 14 tRNA (Glu) + PAS_chr1-4_0317_peptide  (cytoplasm)

17132. r_PAS_chr1-4_0334_peptide_translation
   3066 H2O + 1533 ATP + 1533 GTP + 27 L-Tyrosyl-tRNA(Tyr) + 21 L-Alanyl-tRNA(Ala) + 25 L-Arginyl-tRNA(Arg) + 60 L-Asparaginyl-tRNA(Asn) + 4 L-Cysteinyl-tRNA(Cys) + 34 L-Glutaminyl-tRNA(Gln) + 30 Glycyl-tRNA(Gly) + 12 L-Histidyl-tRNA(His) + 64 L-Isoleucyl-tRNA(Ile) + 108 L-Leucyl-tRNA(Leu) + 46 L-Lysine-tRNA (Lys) + 12 L-Methionyl-tRNA (Met) + 33 L-Phenylalanyl-tRNA(Phe) + 17 L-Prolyl-tRNA(Pro) + 80 L-Seryl-tRNA(Ser) + 49 L-Threonyl-tRNA(Thr) + 3 L-Tryptophanyl-tRNA(Trp) + 47 L-Valyl-tRNA(Val) + 42 L-Aspartyl-tRNA(Asp) + 52 L-Glutamyl-tRNA(Glu) => 3066 H+ + 3066 Phosphate + 1533 ADP + 1533 GDP + 27 tRNA(Tyr) + 21 tRNA(Ala) + 25 tRNA(Arg) + 60 tRNA(Asn) + 4 tRNA(Cys) + 34 tRNA(Gln) + 30 tRNA(Gly) + 12 tRNA(His) + 64 tRNA(Ile) + 108 tRNA(Leu) + 46 tRNA(Lys) + 12 tRNA(Met) + 33 tRNA(Phe) + 17 tRNA(Pro) + 80 tRNA(Ser) + 49 tRNA(Thr) + 3 tRNA(Trp) + 47 tRNA(Val) + 42 tRNA(Asp) + 52 tRNA (Glu) + PAS_chr1-4_0334_peptide  (cytoplasm)

17133. r_PAS_chr1-4_0432_peptide_translation
   6134 H2O + 3067 ATP + 3067 GTP + 34 L-Tyrosyl-tRNA(Tyr) + 81 L-Alanyl-tRNA(Ala) + 49 L-Arginyl-tRNA(Arg) + 74 L-Asparaginyl-tRNA(Asn) + 23 L-Cysteinyl-tRNA(Cys) + 68 L-Glutaminyl-tRNA(Gln) + 65 Glycyl-tRNA(Gly) + 36 L-Histidyl-tRNA(His) + 117 L-Isoleucyl-tRNA(Ile) + 189 L-Leucyl-tRNA(Leu) + 100 L-Lysine-tRNA (Lys) + 29 L-Methionyl-tRNA (Met) + 69 L-Phenylalanyl-tRNA(Phe) + 54 L-Prolyl-tRNA(Pro) + 149 L-Seryl-tRNA(Ser) + 97 L-Threonyl-tRNA(Thr) + 10 L-Tryptophanyl-tRNA(Trp) + 90 L-Valyl-tRNA(Val) + 99 L-Aspartyl-tRNA(Asp) + 100 L-Glutamyl-tRNA(Glu) => 6134 H+ + 6134 Phosphate + 3067 ADP + 3067 GDP + 34 tRNA(Tyr) + 81 tRNA(Ala) + 49 tRNA(Arg) + 74 tRNA(Asn) + 23 tRNA(Cys) + 68 tRNA(Gln) + 65 tRNA(Gly) + 36 tRNA(His) + 117 tRNA(Ile) + 189 tRNA(Leu) + 100 tRNA(Lys) + 29 tRNA(Met) + 69 tRNA(Phe) + 54 tRNA(Pro) + 149 tRNA(Ser) + 97 tRNA(Thr) + 10 tRNA(Trp) + 90 tRNA(Val) + 99 tRNA(Asp) + 100 tRNA (Glu) + PAS_chr1-4_0432_peptide  (cytoplasm)

17134. r_PAS_chr1-4_0452_peptide_translation
   3166 H2O + 1583 ATP + 1583 GTP + 23 L-Tyrosyl-tRNA(Tyr) + 40 L-Alanyl-tRNA(Ala) + 32 L-Arginyl-tRNA(Arg) + 31 L-Asparaginyl-tRNA(Asn) + 9 L-Cysteinyl-tRNA(Cys) + 45 L-Glutaminyl-tRNA(Gln) + 24 Glycyl-tRNA(Gly) + 13 L-Histidyl-tRNA(His) + 67 L-Isoleucyl-tRNA(Ile) + 86 L-Leucyl-tRNA(Leu) + 60 L-Lysine-tRNA (Lys) + 11 L-Methionyl-tRNA (Met) + 49 L-Phenylalanyl-tRNA(Phe) + 15 L-Prolyl-tRNA(Pro) + 58 L-Seryl-tRNA(Ser) + 36 L-Threonyl-tRNA(Thr) + 7 L-Tryptophanyl-tRNA(Trp) + 44 L-Valyl-tRNA(Val) + 58 L-Aspartyl-tRNA(Asp) + 83 L-Glutamyl-tRNA(Glu) => 3166 H+ + 3166 Phosphate + 1583 ADP + 1583 GDP + 23 tRNA(Tyr) + 40 tRNA(Ala) + 32 tRNA(Arg) + 31 tRNA(Asn) + 9 tRNA(Cys) + 45 tRNA(Gln) + 24 tRNA(Gly) + 13 tRNA(His) + 67 tRNA(Ile) + 86 tRNA(Leu) + 60 tRNA(Lys) + 11 tRNA(Met) + 49 tRNA(Phe) + 15 tRNA(Pro) + 58 tRNA(Ser) + 36 tRNA(Thr) + 7 tRNA(Trp) + 44 tRNA(Val) + 58 tRNA(Asp) + 83 tRNA (Glu) + PAS_chr1-4_0452_peptide  (cytoplasm)

17135. r_PAS_chr1-4_0546_peptide_translation
   6630 H2O + 3315 ATP + 3315 GTP + 69 L-Tyrosyl-tRNA(Tyr) + 124 L-Alanyl-tRNA(Ala) + 56 L-Arginyl-tRNA(Arg) + 101 L-Asparaginyl-tRNA(Asn) + 18 L-Cysteinyl-tRNA(Cys) + 81 L-Glutaminyl-tRNA(Gln) + 75 Glycyl-tRNA(Gly) + 28 L-Histidyl-tRNA(His) + 123 L-Isoleucyl-tRNA(Ile) + 192 L-Leucyl-tRNA(Leu) + 109 L-Lysine-tRNA (Lys) + 17 L-Methionyl-tRNA (Met) + 72 L-Phenylalanyl-tRNA(Phe) + 62 L-Prolyl-tRNA(Pro) + 101 L-Seryl-tRNA(Ser) + 75 L-Threonyl-tRNA(Thr) + 15 L-Tryptophanyl-tRNA(Trp) + 110 L-Valyl-tRNA(Val) + 102 L-Aspartyl-tRNA(Asp) + 127 L-Glutamyl-tRNA(Glu) => 6630 H+ + 6630 Phosphate + 3315 ADP + 3315 GDP + 69 tRNA(Tyr) + 124 tRNA(Ala) + 56 tRNA(Arg) + 101 tRNA(Asn) + 18 tRNA(Cys) + 81 tRNA(Gln) + 75 tRNA(Gly) + 28 tRNA(His) + 123 tRNA(Ile) + 192 tRNA(Leu) + 109 tRNA(Lys) + 17 tRNA(Met) + 72 tRNA(Phe) + 62 tRNA(Pro) + 101 tRNA(Ser) + 75 tRNA(Thr) + 15 tRNA(Trp) + 110 tRNA(Val) + 102 tRNA(Asp) + 127 tRNA (Glu) + PAS_chr1-4_0546_peptide  (cytoplasm)

17136. r_PAS_chr1-4_0550_peptide_translation
   1990 H2O + 995 ATP + 995 GTP + 10 L-Tyrosyl-tRNA(Tyr) + 19 L-Alanyl-tRNA(Ala) + 27 L-Arginyl-tRNA(Arg) + 36 L-Asparaginyl-tRNA(Asn) + 2 L-Cysteinyl-tRNA(Cys) + 24 L-Glutaminyl-tRNA(Gln) + 20 Glycyl-tRNA(Gly) + 18 L-Histidyl-tRNA(His) + 30 L-Isoleucyl-tRNA(Ile) + 42 L-Leucyl-tRNA(Leu) + 42 L-Lysine-tRNA (Lys) + 9 L-Methionyl-tRNA (Met) + 16 L-Phenylalanyl-tRNA(Phe) + 30 L-Prolyl-tRNA(Pro) + 36 L-Seryl-tRNA(Ser) + 35 L-Threonyl-tRNA(Thr) + 4 L-Tryptophanyl-tRNA(Trp) + 23 L-Valyl-tRNA(Val) + 42 L-Aspartyl-tRNA(Asp) + 32 L-Glutamyl-tRNA(Glu) => 1990 H+ + 1990 Phosphate + 995 ADP + 995 GDP + 10 tRNA(Tyr) + 19 tRNA(Ala) + 27 tRNA(Arg) + 36 tRNA(Asn) + 2 tRNA(Cys) + 24 tRNA(Gln) + 20 tRNA(Gly) + 18 tRNA(His) + 30 tRNA(Ile) + 42 tRNA(Leu) + 42 tRNA(Lys) + 9 tRNA(Met) + 16 tRNA(Phe) + 30 tRNA(Pro) + 36 tRNA(Ser) + 35 tRNA(Thr) + 4 tRNA(Trp) + 23 tRNA(Val) + 42 tRNA(Asp) + 32 tRNA (Glu) + PAS_chr1-4_0550_peptide  (cytoplasm)

17137. r_PAS_chr1-4_0629_peptide_translation
   1922 H2O + 961 ATP + 961 GTP + 19 L-Tyrosyl-tRNA(Tyr) + 33 L-Alanyl-tRNA(Ala) + 11 L-Arginyl-tRNA(Arg) + 25 L-Asparaginyl-tRNA(Asn) + 3 L-Cysteinyl-tRNA(Cys) + 14 L-Glutaminyl-tRNA(Gln) + 35 Glycyl-tRNA(Gly) + L-Histidyl-tRNA(His) + 35 L-Isoleucyl-tRNA(Ile) + 70 L-Leucyl-tRNA(Leu) + 19 L-Lysine-tRNA (Lys) + 3 L-Methionyl-tRNA (Met) + 41 L-Phenylalanyl-tRNA(Phe) + 21 L-Prolyl-tRNA(Pro) + 45 L-Seryl-tRNA(Ser) + 25 L-Threonyl-tRNA(Thr) + 7 L-Tryptophanyl-tRNA(Trp) + 44 L-Valyl-tRNA(Val) + 13 L-Aspartyl-tRNA(Asp) + 16 L-Glutamyl-tRNA(Glu) => 1922 H+ + 1922 Phosphate + 961 ADP + 961 GDP + 19 tRNA(Tyr) + 33 tRNA(Ala) + 11 tRNA(Arg) + 25 tRNA(Asn) + 3 tRNA(Cys) + 14 tRNA(Gln) + 35 tRNA(Gly) + tRNA(His) + 35 tRNA(Ile) + 70 tRNA(Leu) + 19 tRNA(Lys) + 3 tRNA(Met) + 41 tRNA(Phe) + 21 tRNA(Pro) + 45 tRNA(Ser) + 25 tRNA(Thr) + 7 tRNA(Trp) + 44 tRNA(Val) + 13 tRNA(Asp) + 16 tRNA (Glu) + PAS_chr1-4_0629_peptide  (cytoplasm)

17138. r_PAS_chr2-1_0039_peptide_translation
   3670 H2O + 1835 ATP + 1835 GTP + 31 L-Tyrosyl-tRNA(Tyr) + 28 L-Alanyl-tRNA(Ala) + 26 L-Arginyl-tRNA(Arg) + 79 L-Asparaginyl-tRNA(Asn) + 9 L-Cysteinyl-tRNA(Cys) + 41 L-Glutaminyl-tRNA(Gln) + 27 Glycyl-tRNA(Gly) + 15 L-Histidyl-tRNA(His) + 70 L-Isoleucyl-tRNA(Ile) + 116 L-Leucyl-tRNA(Leu) + 74 L-Lysine-tRNA (Lys) + 21 L-Methionyl-tRNA (Met) + 58 L-Phenylalanyl-tRNA(Phe) + 14 L-Prolyl-tRNA(Pro) + 86 L-Seryl-tRNA(Ser) + 41 L-Threonyl-tRNA(Thr) + 6 L-Tryptophanyl-tRNA(Trp) + 49 L-Valyl-tRNA(Val) + 57 L-Aspartyl-tRNA(Asp) + 69 L-Glutamyl-tRNA(Glu) => 3670 H+ + 3670 Phosphate + 1835 ADP + 1835 GDP + 31 tRNA(Tyr) + 28 tRNA(Ala) + 26 tRNA(Arg) + 79 tRNA(Asn) + 9 tRNA(Cys) + 41 tRNA(Gln) + 27 tRNA(Gly) + 15 tRNA(His) + 70 tRNA(Ile) + 116 tRNA(Leu) + 74 tRNA(Lys) + 21 tRNA(Met) + 58 tRNA(Phe) + 14 tRNA(Pro) + 86 tRNA(Ser) + 41 tRNA(Thr) + 6 tRNA(Trp) + 49 tRNA(Val) + 57 tRNA(Asp) + 69 tRNA (Glu) + PAS_chr2-1_0039_peptide  (cytoplasm)

17139. r_PAS_chr2-1_0076_peptide_translation
   762 H2O + 381 ATP + 381 GTP + 4 L-Tyrosyl-tRNA(Tyr) + 10 L-Alanyl-tRNA(Ala) + 6 L-Arginyl-tRNA(Arg) + 7 L-Asparaginyl-tRNA(Asn) + 9 L-Glutaminyl-tRNA(Gln) + 6 Glycyl-tRNA(Gly) + L-Histidyl-tRNA(His) + 10 L-Isoleucyl-tRNA(Ile) + 19 L-Leucyl-tRNA(Leu) + 21 L-Lysine-tRNA (Lys) + 4 L-Methionyl-tRNA (Met) + 3 L-Phenylalanyl-tRNA(Phe) + 11 L-Prolyl-tRNA(Pro) + 26 L-Seryl-tRNA(Ser) + 7 L-Threonyl-tRNA(Thr) + 2 L-Tryptophanyl-tRNA(Trp) + 20 L-Valyl-tRNA(Val) + 13 L-Aspartyl-tRNA(Asp) + 11 L-Glutamyl-tRNA(Glu) => 762 H+ + 762 Phosphate + 381 ADP + 381 GDP + 4 tRNA(Tyr) + 10 tRNA(Ala) + 6 tRNA(Arg) + 7 tRNA(Asn) + 9 tRNA(Gln) + 6 tRNA(Gly) + tRNA(His) + 10 tRNA(Ile) + 19 tRNA(Leu) + 21 tRNA(Lys) + 4 tRNA(Met) + 3 tRNA(Phe) + 11 tRNA(Pro) + 26 tRNA(Ser) + 7 tRNA(Thr) + 2 tRNA(Trp) + 20 tRNA(Val) + 13 tRNA(Asp) + 11 tRNA (Glu) + PAS_chr2-1_0076_peptide  (cytoplasm)

17140. r_PAS_chr2-1_0282_peptide_translation
   1790 H2O + 895 ATP + 895 GTP + 12 L-Tyrosyl-tRNA(Tyr) + 50 L-Alanyl-tRNA(Ala) + 26 L-Arginyl-tRNA(Arg) + 17 L-Asparaginyl-tRNA(Asn) + 16 L-Glutaminyl-tRNA(Gln) + 20 Glycyl-tRNA(Gly) + 8 L-Histidyl-tRNA(His) + 18 L-Isoleucyl-tRNA(Ile) + 24 L-Leucyl-tRNA(Leu) + 57 L-Lysine-tRNA (Lys) + 5 L-Methionyl-tRNA (Met) + 23 L-Phenylalanyl-tRNA(Phe) + 18 L-Prolyl-tRNA(Pro) + 26 L-Seryl-tRNA(Ser) + 17 L-Threonyl-tRNA(Thr) + 5 L-Tryptophanyl-tRNA(Trp) + 22 L-Valyl-tRNA(Val) + 34 L-Aspartyl-tRNA(Asp) + 49 L-Glutamyl-tRNA(Glu) => 1790 H+ + 1790 Phosphate + 895 ADP + 895 GDP + 12 tRNA(Tyr) + 50 tRNA(Ala) + 26 tRNA(Arg) + 17 tRNA(Asn) + 16 tRNA(Gln) + 20 tRNA(Gly) + 8 tRNA(His) + 18 tRNA(Ile) + 24 tRNA(Leu) + 57 tRNA(Lys) + 5 tRNA(Met) + 23 tRNA(Phe) + 18 tRNA(Pro) + 26 tRNA(Ser) + 17 tRNA(Thr) + 5 tRNA(Trp) + 22 tRNA(Val) + 34 tRNA(Asp) + 49 tRNA (Glu) + PAS_chr2-1_0282_peptide  (cytoplasm)